Glutathione metabolism in Corynebacterium glutamicum (strain ATCC 13032 / DSM 20300 / JCM 1318 / LMG 3730 / NCIMB 10025)
Subsystem of Path2Models BMID000000142521, a genome-scale metabolic model of Corynebacterium glutamicum (strain ATCC 13032 / DSM 20300 / JCM 1318 / LMG 3730 / NCIMB 10025). It holds 16 reactions and 17 genes.
The model assigns no subsystems; reactions are grouped by the KEGG pathway of their KEGG reaction, so a group may be only a fragment of its pathway. Arrows are two-way because the pipeline did not curate directions.

- CO(2) + D-ribulose 5-phosphate(2-) + NADPH ⇌ 6-phosphonatooxy-D-gluconate + NADP(+) in the intracellular. 6-phospho-D-gluconate:NADP+ 2-oxidoreductase (decarboxylating) (EC 1.1.1.-, 1.1.1.44), encoded by cg1643 or MetaCyc_GJDM_1439_MONOMER. KEGG R01528.
- H(+) + 6-O-phosphono-D-glucono-1,5-lactone + NADPH ⇌ NADP(+) + beta-D-glucose 6-phosphate(2-) in the intracellular. D-glucose-6-phosphate:NADP+ 1-oxidoreductase (EC 1.1.1.49), encoded by cg1778 or MetaCyc_GJDM_1559_MONOMER. KEGG R00835, R02736.
- CO(2) + 2-oxoglutarate + NADPH ⇌ NADP(+) + isocitrate(3-) in the intracellular. Isocitrate:NADP+ oxidoreductase (decarboxylating) (EC 1.1.1.42), encoded by cg0766. KEGG R00267.
- H(+) + glutathione disulfide(2-) + NADPH ⇌ NADP(+) + 2 glutathione in the intracellular. glutathione:NADP+ oxidoreductase (EC 1.6.4.2, 1.8.1.7), encoded by cg2194 or MetaCyc_GJDM_1982_MONOMER. KEGG R00115.
- hydrogen peroxide + 2 glutathione ⇌ glutathione disulfide(2-) + 2 H2O in the intracellular. glutathione:hydrogen-peroxide oxidoreductase (EC 1.11.1.9), encoded by cg2867 or MetaCyc_GJDM_2580_MONOMER. KEGG R00274.
- lipid + glutathione disulfide(2-) + 2 H2O ⇌ alkyl hydroperoxide + 2 glutathione in the intracellular. glutathione:lipid-hydroperoxide oxidoreductase (EC 1.11.1.12), encoded by MetaCyc_GJDM_2580_MONOMER. KEGG R03167.
- H2O + glutathione ⇌ L-cysteinylglycine + L-glutamate in the intracellular. glutathione gamma-glutamylaminopeptidase (EC 2.3.2.2, 3.4.11.4, 3.4.19.13), encoded by cg1090. KEGG R00494.
- H2O + L-cysteinylglycine ⇌ glycine + L-cysteine zwitterion in the intracellular. L-cysteinylglycine dipeptidase (EC 3.4.11.1, 3.4.11.2, 3.4.11.23, 3.4.13.-, 3.4.13.18, 3.4.13.3), encoded by cg2662 or cg2419 or MetaCyc_GJDM_2178_MONOMER. KEGG R00899.
- H2O + R-S-Cysteinylglycine ⇌ S-alkyl-L-cysteine + glycine in the intracellular. R04951 (EC 3.4.11.1, 3.4.11.2, 3.4.11.23, 3.4.13.-), encoded by cg2662 or cg2419. KEGG R04951.
- H(+) + an L-amino acid + glutathione ⇌ 5-L-glutamyl amino acid + L-cysteinylglycine in the intracellular. glutathione:L-amino-acid 5-glutamyltransferase (EC 2.3.2.2), encoded by cg1090 or MetaCyc_GJDM_946_MONOMER. KEGG R01262.
- H(+) + an L-amino acid + 5-oxo-L-prolinate ⇌ 5-L-glutamyl amino acid in the intracellular. (5-L-Glutamyl)-L-amino-acid 5-glutamyltransferase (cyclizing) (EC 2.3.2.4), no gene assigned. KEGG R03749.
- H2O + R-S-Glutathione ⇌ H(+) + R-S-Cysteinylglycine + L-glutamate in the intracellular. (5-Glutamyl)-peptide:amino-acid 5-glutamyltransferase (EC 2.3.2.2), encoded by cg1090. KEGG R03916.
- 2 H2O + ATP + 5-oxo-L-prolinate ⇌ H(+) + ADP + L-glutamate + phosphate in the intracellular. 5-oxo-L-proline amidohydrolase (ATP-hydrolysing) (EC 3.5.2.9), no gene assigned. KEGG R00251.
- H(+) + 5'-S-methyl-5'-thioadenosine + spermine(4+) ⇌ spermidine(3+) + S-adenosylmethioninaminium in the intracellular. S-adenosylmethioninamine:spermidine 3-aminopropyltransferase (EC 2.5.1.16, 2.5.1.22), encoded by cg2990. KEGG R02869.
- H(+) + spermidine(3+) + 5'-S-methyl-5'-thioadenosine ⇌ putrescine + S-adenosylmethioninaminium in the intracellular. S-adenosylmethioninamine:putrescine 3-aminopropyltransferase (EC 2.5.1.16), encoded by cg2990 or MetaCyc_GJDM_1222_MONOMER or MetaCyc_GJDM_2687_MONOMER. KEGG R01920.
- H(+) + 5'-S-methyl-5'-thioadenosine + aminopropylcadaverine ⇌ S-adenosylmethioninaminium + cadaverine in the intracellular. S-adenosylmethioninamine:cadaverine 3-aminopropyltransferase (EC 2.5.1.16), encoded by cg2990. KEGG R08359.

Genes: cg1643, MetaCyc_GJDM_1439_MONOMER, cg1778, MetaCyc_GJDM_1559_MONOMER, cg2990, MetaCyc_GJDM_1222_MONOMER, MetaCyc_GJDM_2687_MONOMER, cg2662, cg2419, cg1090, cg2867, MetaCyc_GJDM_2580_MONOMER, cg0766, MetaCyc_GJDM_2178_MONOMER, MetaCyc_GJDM_946_MONOMER, cg2194, MetaCyc_GJDM_1982_MONOMER